One subsystem of prepared_model (Unsaif/metabolic_modelling_advancements), a genome-scale metabolic model of Pseudomonas putida KT2440: 21 reactions and 18 genes.
The model file names no subsystems; reactions are grouped by the subsystem or pathway that their identifiers have in BiGG, VMH, KEGG or MetaCyc, so a group may be only a fragment of its pathway.

- L-Lysine + O2 -> 5-Aminopentanamide + CO2 + H2O + H+ in the cytosol. Lysine oxygenase (EC 1.13.12.2), encoded by davB [PP_0383].
- 5-Aminopentanamide + H2O + H+ -> 5-Aminopentanoate + Ammonium in the cytosol. 5 aminopentanamide amidohydrolase, encoded by davA [PP_0382].
- 5-Aminopentanoate + 2-Oxoglutarate <-> L-Glutamate + 5-Oxopentanoate in the cytosol. 5-aminopentanoate:2-oxoglutarate aminotransferase (EC 2.6.1.48), encoded by gabT [PP_0214].
- 2 Oxoadipate + L-Glutamate <-> L 2 Aminoadipate + 2-Oxoglutarate in the cytosol. 2 aminoadipate transaminase (EC 2.6.1.39), no gene assigned.
- 2-Oxoglutarate + D-Lysine <-> 6-Amino-2-oxohexanoate + D-Glutamate in the cytosol. D Lysine2 oxoglutarate aminotransferase, encoded by amaC [PP_3590].
- 6-Amino-2-oxohexanoate <-> Delta1-Piperideine-2-carboxylate + H2O in the cytosol. PPD2CSPp spontaneous cyclization reaction, encoded by PP_s0001.
- Delta1-Piperideine-2-carboxylate + H+ + NADPH -> L-pipecolic acid; piperidine-2-carboxylic acid + NADP+ in the cytosol. L PipecolateNADP 2 oxidoreductase (EC 1.5.1.1, 1.5.1.25, 1.5.1.21), encoded by dpkA [PP_3591].
- L-pipecolic acid; piperidine-2-carboxylic acid + O2 -> Hydrogen peroxide + H+ + 2,3,4,5-Tetrahydropyridine-2-carboxylate in the cytosol. L Pipecolateoxygen 1 6 oxidoreductase (EC 1.5.3.7), encoded by amaA [PP_5257].
- H2O + H+ + 2,3,4,5-Tetrahydropyridine-2-carboxylate <-> L 2 Aminoadipate 6 semialdehyde in the cytosol. AAPSAS (EC 1.4.1.18, 1.2.1.31), encoded by PP_s0001.
- L 2 Aminoadipate 6 semialdehyde + H2O + NAD+ -> L 2 Aminoadipate + 2 H+ + NADH in the cytosol. L-aminoadipate-semialdehyde dehydrogenase (NADH) (EC 1.2.1.31), encoded by amaB [PP_5258].
- D-Lysine + Pyruvate <-> 6-Amino-2-oxohexanoate + D-Alanine in the cytosol. D Lysinepyruvate aminotransferase, encoded by amaC [PP_3590].
- 2-Oxoglutarate + Glutarate + O2 -> (S)-2-Hydroxyglutarate + CO2 + Succinate in the cytosol. Glutarate hydroxylase, encoded by csiD [PP_2909].
- 1,5-Diaminopentane + 2-Oxoglutarate -> L-Glutamate + H2O + H+ + Piperideine in the cytosol. Cadaverine aminotranferase, no gene assigned.
- 2 H2O + NAD+ + Piperideine -> 5-Aminopentanoate + H+ + NADH in the cytosol. Piperideine dehydrogenase (EC 1.5.1), no gene assigned.
- H2O + NAD+ + 5-Oxopentanoate <-> Glutarate + 2 H+ + NADH in the cytosol. Glutarate-semialdehyde:NAD+ oxidoreductase (EC 1.2.1.20), encoded by gabD-I [PP_0213].
- ATP + CoA + Glutarate -> ADP + Glutaryl-CoA mitochondria + Phosphate in the cytosol. Glutaryl-CoA synthetase (EC 6.2.1.6), no gene assigned.
- FAD + Glutaryl-CoA mitochondria + H+ -> Crotonoyl-CoA + CO2 + FADH2 in the cytosol. Glutaryl-CoA dehydrogenase (citosol) (EC 1.3.8.6, 1.3.99.7), encoded by gcdH [PP_0158].
- L-Lysine <-> D-Lysine in the cytosol. Lysine racemase (EC 5.1.1.5, 5.1.1.9), encoded by alr [PP_3722].
- FAD + H2O + D-Lysine -> 6-Amino-2-oxohexanoate + FADH2 + Ammonium in the cytosol. D Amino acid dehydrogenase, encoded by amaD [PP_3596] or dadA-II [PP_5270] or dadA-I [PP_4434] or dauA [PP_2246].
- 2 Oxoadipate + H+ + Lipoamide -> S-Glutaryldihydrolipoamide + CO2 in the cytosol. 2 Oxoadipatelipoamde 2 oxidoreductase decarboxylating and acceptor succinylating (EC 1.2.4.2), encoded by sucB [PP_4188].
- S-Glutaryldihydrolipoamide + CoA -> Dihydrolipoamide + Glutaryl-CoA mitochondria in the cytosol. Glutaryl CoAdihydrolipoamide S succinyltransferase (EC 2.3.1.61), encoded by sucA [PP_4189].

Subsystem: Lysine metabolism